One subsystem of Path2Models BMID000000141817, a genome-scale metabolic model of Orientia tsutsugamushi (strain Ikeda): 5 reactions and 3 genes.
The model assigns no subsystems; reactions are grouped by the KEGG pathway of their KEGG reaction, so a group may be only a fragment of its pathway. Arrows are two-way because the pipeline did not curate directions.

1. (S)-malate:NAD+ oxidoreductase, EC 1.1.1.299, 1.1.1.37, 1.1.1.38
   H(+) + NADH(2-) + oxaloacetate ⇌ NAD(+) + (S)-malate  (intracellular)
   Genes: OTT_1326

2. pyruvate:ferredoxin 2-oxidoreductase (CoA-acetylating), EC 1.2.7.-, 1.2.7.1
   H(+) + CO(2) + reduced ferredoxin + acetyl-CoA(4-) ⇌ CoA + oxidized ferredoxin + pyruvate  (intracellular)
   Genes: OTT_1546

3. 5,10-Methylenetetrahydrofolate:glycine hydroxymethyltransferase, EC 2.1.2.1
   (6R)-5,10-methylenetetrahydrofolate + H2O + glycine ⇌ L-serine + (6S)-5,6,7,8-tetrahydrofolate  (intracellular)
   Genes: OTT_1380

4. 5,10-methylenetetrahydromethanopterin:glycine hydroxymethyltransferase, EC 2.1.2.-, 2.1.2.1
   H2O + glycine + 5,10-methylenetetrahydromethanopterin(3-) ⇌ L-serine + 5,6,7,8-tetrahydromethanopterin(3-)  (intracellular)
   Genes: OTT_1380

5. L-Serine:glyoxylate aminotransferase, EC 2.6.1.45
   L-serine + glyoxylate ⇌ glycine + 3-hydroxypyruvate  (intracellular)
   Genes: OTT_1380

Subsystem: Methane metabolism